One subsystem of 946_or_mb1_mdr_rdr_dp_mb2_lib_bz_fix (JorgeAEP/JorgeEspejel_MasterThesis), a genome-scale metabolic model of an organism or community that the file does not name: 48 reactions and 84 genes.
The model file names no subsystems; reactions are grouped by the subsystem or pathway that their identifiers have in BiGG, VMH, KEGG or MetaCyc, so a group may be only a fragment of its pathway.

1. ATP synthase (four protons for one ATP) (periplasm), EC 3.6.3.14
   ADP [cytosol] + 4 H+ [periplasm] + Phosphate [cytosol] <=> ATP [cytosol] + H2O [cytosol] + 3 H+ [cytosol]
   Genes: (DJGOON_01355 and DJGOON_01357 and DJGOON_01358 and DJGOON_01359 and DJGOON_01361) or (DJGOON_01354 and DJGOON_01355 and DJGOON_01357 and DJGOON_01358 and DJGOON_01360 and DJGOON_01362) or (DJGOON_01354 and DJGOON_01355 and DJGOON_01357 and DJGOON_01358 and DJGOON_01359 and DJGOON_01360 and DJGOON_01362)

2. Cytochrome oxidase bd (ubiquinol-8: 2 protons)
   2 H+ [cytosol] + 0.5 O2 [cytosol] + Ubiquinol-8 [cytosol] => H2O [cytosol] + 2 H+ [extracellular space] + Ubiquinone-8 [cytosol]
   Genes: DJGOON_00712 or DJGOON_05848 or (DJGOON_05159 and DJGOON_05160 and DJGOON_05848)

3. Cytochrome oxidase bd (ubiquinol-8: 2 protons) (periplasm)
   2 H+ [cytosol] + 0.5 O2 [cytosol] + Ubiquinol-8 [cytosol] => H2O [cytosol] + 2 H+ [periplasm] + Ubiquinone-8 [cytosol]
   Genes: DJGOON_05159 or (DJGOON_05159 and DJGOON_05160) or (DJGOON_05158 and DJGOON_05159 and DJGOON_05160)

4. Cytochrome oxidase bo3 (ubiquinol-8: 4 protons) (periplasm)
   4 H+ [cytosol] + 0.5 O2 [cytosol] + Ubiquinol-8 [cytosol] => H2O [cytosol] + 4 H+ [periplasm] + Ubiquinone-8 [cytosol]
   Genes: (DJGOON_05847 and DJGOON_05848 and DJGOON_05849) or (DJGOON_05848 and DJGOON_05849 and DJGOON_05850) or (DJGOON_05847 and DJGOON_05848 and DJGOON_05849 and DJGOON_05850)

5. Formate dehydrogenase (quinone-8) (periplasm)
   Formate [periplasm] + 2 H+ [cytosol] + Ubiquinone-8 [cytosol] => CO2 [periplasm] + H+ [periplasm] + Ubiquinol-8 [cytosol]
   Genes: DJGOON_05863 or DJGOON_05866

6. Formate dehydrogenase (quinone-8) (periplasm), EC 1.2.2.1
   Formate [periplasm] + 2 H+ [cytosol] + Ubiquinone-8 [cytosol] => CO2 [cytosol] + H+ [periplasm] + Ubiquinol-8 [cytosol]
   Genes: DJGOON_05863

7. Glycerol-3-phosphate dehydrogenase (ubiquinone-8)
   Glycerol 3-phosphate + Ubiquinone-8 => Dihydroxyacetone phosphate + Ubiquinol-8  (cytosol)
   Genes: DJGOON_02112 or DJGOON_05191

8. Glucose dehydrogenase (ubiquinone-8 as acceptor) (periplasm)
   D-Glucose [periplasm] + H2O [periplasm] + Ubiquinone-8 [cytosol] => D-Gluconate [periplasm] + H+ [periplasm] + Ubiquinol-8 [cytosol]
   Genes: DJGOON_01508 or DJGOON_03994

9. Hydrogenase (ubiquinone-8: 2 protons) (periplasm)
   Hydrogen [cytosol] + 2 H+ [cytosol] + Ubiquinone-8 [cytosol] => 2 H+ [periplasm] + Ubiquinol-8 [cytosol]
   Genes: DJGOON_01192 or (DJGOON_01171 and DJGOON_01172) or (DJGOON_01171 and DJGOON_01174) or (DJGOON_01171 and DJGOON_01172 and DJGOON_01174)

10. D-lactate dehydrogenase
   D-Lactate + Ubiquinone-8 => Pyruvate + Ubiquinol-8  (cytosol)
   Genes: DJGOON_04605 or (DJGOON_02029 and DJGOON_02030 and DJGOON_02031)

11. L-Lactate dehydrogenase (ubiquinone), EC 1.1.2.3
   L-Lactate + Ubiquinone-8 => Pyruvate + Ubiquinol-8  (cytosol)
   Genes: DJGOON_03033 or DJGOON_05704

12. NADH dehydrogenase (ubiquinone-8 )
   H+ + NADH + Ubiquinone-8 => NAD+ + Ubiquinol-8  (cytosol)
   Genes: DJGOON_00145 or DJGOON_01080 or DJGOON_03821 or DJGOON_03940 or DJGOON_05459 or DJGOON_06218

13. NADPH Quinone Reductase (Ubiquinone-8)
   H+ + NADPH + Ubiquinone-8 => NADP+ + Ubiquinol-8  (cytosol)
   Genes: DJGOON_00930 or DJGOON_02959 or DJGOON_03821

14. NAD transhydrogenase, EC 1.6.1.1, 1.6.1.2, 1.6.1.3
   NAD+ + NADPH => NADH + NADP+  (cytosol)
   Genes: DJGOON_00003 and DJGOON_02198

15. Nitrate reductase (Ubiquinol-8) (periplasm)
   2 H+ [cytosol] + Nitrate [cytosol] + Ubiquinol-8 [cytosol] => H2O [cytosol] + 2 H+ [periplasm] + Nitrite [cytosol] + Ubiquinone-8 [cytosol]
   Genes: (DJGOON_00308 and DJGOON_00309 and DJGOON_00311) or (DJGOON_00308 and DJGOON_00309 and DJGOON_00310 and DJGOON_00311)

16. Nitrite Reductase (NADH), EC 1.7.1.15, 1.7.1.4
   5 H+ + 3 NADH + Nitrite => 2 H2O + 3 NAD+ + Ammonium  (cytosol)
   Genes: DJGOON_04548 or (DJGOON_05324 and DJGOON_05325)

17. Polyphosphate kinase
   ATP + Phosphate => ADP + Diphosphate  (cytosol)
   Genes: DJGOON_04091 or DJGOON_04716

18. Polyphosphate kinase
   ATP + Diphosphate => ADP + Inorganic triphosphate  (cytosol)
   Genes: DJGOON_04091 or DJGOON_04716

19. Quinol monooxygenase (Ubiquinol-8)
   2 O2 + Ubiquinol-8 => 2 H+ + 2 Superoxide anion + Ubiquinone-8  (cytosol)
   Genes: DJGOON_01744

20. Succinate dehyrdogenase
   FADH2 + Ubiquinone-8 => FAD + Ubiquinol-8  (cytosol)
   Genes: (DJGOON_00739 and DJGOON_05085 and DJGOON_05166) or (DJGOON_03129 and DJGOON_03130 and DJGOON_03131)

21. Succinate dehydrogenase (irreversible)
   Ubiquinone-8 + Succinate => Fumarate + Ubiquinol-8  (cytosol)
   Genes: DJGOON_01136 or (DJGOON_03129 and DJGOON_03131) or (DJGOON_01136 and DJGOON_03129 and DJGOON_03132) or (DJGOON_03129 and DJGOON_03131 and DJGOON_03132) or (DJGOON_01136 and DJGOON_03129 and DJGOON_03131 and DJGOON_03132)

22. Tetrathionate Dehydrogenase ubiquinone 8  periplasm
   Ubiquinol-8 [cytosol] + Tetrathionate [periplasm] => 2 H+ [periplasm] + Ubiquinone-8 [cytosol] + 2 Thiosulfate [periplasm]
   Genes: DJGOON_05608

23. Thiosulfate Dehydrogenase menaquinone 8  periplasm
   2 H+ [periplasm] + Menaquinol 8 [cytosol] + Thiosulfate [periplasm] => Hydrogen sulfide [periplasm] + 2 H+ [cytosol] + Menaquinone 8 [cytosol] + Sulfite [periplasm]
   Genes: DJGOON_05609 and DJGOON_05865

24. Formate Dehydrogenase (menaquinone-8) (periplasm)
   Formate [periplasm] + 2 H+ [cytosol] + Menaquinone 8 [cytosol] => CO2 [periplasm] + H+ [periplasm] + Menaquinol 8 [cytosol]
   Genes: DJGOON_05863 or DJGOON_05866

25. Cytochrome oxidase bd (menaquinol-8: 2 protons) (periplasm)
   2 H+ [cytosol] + Menaquinol 8 [cytosol] + 0.5 O2 [cytosol] => H2O [cytosol] + 2 H+ [periplasm] + Menaquinone 8 [cytosol]
   Genes: DJGOON_05159 or (DJGOON_05159 and DJGOON_05160) or (DJGOON_05161 and DJGOON_05162)

26. Formate Dehydrogenase (menaquinone-8) (periplasm), EC 1.2.2.1
   Formate [periplasm] + 2 H+ [cytosol] + Menaquinone 8 [cytosol] => CO2 [cytosol] + H+ [periplasm] + Menaquinol 8 [cytosol]
   Genes: DJGOON_05863

27. Dimethyl sulfoxide reductase (Menaquinol 8) (periplasm)
   Dimethyl sulfoxide [periplasm] + Menaquinol 8 [cytosol] => Dimethyl sulfide [periplasm] + H2O [periplasm] + Menaquinone 8 [cytosol]
   Genes: DJGOON_05609 and DJGOON_05865

28. Glycerol-3-phosphate dehydrogenase (menaquinone-8)
   Glycerol 3-phosphate + Menaquinone 8 => Dihydroxyacetone phosphate + Menaquinol 8  (cytosol)
   Genes: DJGOON_02112 or DJGOON_05191

29. Nitrate reductase (Menaquinol-8)
   2 H+ [cytosol] + Menaquinol 8 [cytosol] + Nitrate [cytosol] => H2O [cytosol] + 2 H+ [extracellular space] + Menaquinone 8 [cytosol] + Nitrite [cytosol]
   Genes: DJGOON_05326

30. Hydrogenase (menaquinone8: 2 protons) (periplasm)
   Hydrogen [cytosol] + 2 H+ [cytosol] + Menaquinone 8 [cytosol] => 2 H+ [periplasm] + Menaquinol 8 [cytosol]
   Genes: DJGOON_01192 or (DJGOON_01171 and DJGOON_01172) or (DJGOON_01171 and DJGOON_01174) or (DJGOON_01171 and DJGOON_01172 and DJGOON_01174)

31. Nitrate reductase (Menaquinol-8) (periplasm)
   2 H+ [cytosol] + Menaquinol 8 [cytosol] + Nitrate [cytosol] => H2O [cytosol] + 2 H+ [periplasm] + Menaquinone 8 [cytosol] + Nitrite [cytosol]
   Genes: (DJGOON_00308 and DJGOON_00309 and DJGOON_00311) or (DJGOON_00308 and DJGOON_00309 and DJGOON_00310 and DJGOON_00311)

32. L-Lactate dehydrogenase (menaquinone), EC 1.1.2.3
   L-Lactate + Menaquinone 8 => Menaquinol 8 + Pyruvate  (cytosol)
   Genes: DJGOON_03033 or DJGOON_05704

33. Quinol monooxygenase (menaquinol 8)
   Menaquinol 8 + 2 O2 => 2 H+ + Menaquinone 8 + 2 Superoxide anion  (cytosol)
   Genes: DJGOON_01744

34. NADH dehydrogenase (menaquinone-8 & 0 protons)
   H+ + Menaquinone 8 + NADH => Menaquinol 8 + NAD+  (cytosol)
   Genes: DJGOON_00145 or DJGOON_03940 or DJGOON_05300 or DJGOON_06218

35. Tetrathionate Dehydrogenase menaquinone 8  periplasm
   Menaquinol 8 [cytosol] + Tetrathionate [periplasm] => 2 H+ [periplasm] + Menaquinone 8 [cytosol] + 2 Thiosulfate [periplasm]
   Genes: DJGOON_05608

36. NADPH Quinone Reductase (Menaquinone-8)
   H+ + Menaquinone 8 + NADPH => Menaquinol 8 + NADP+  (cytosol)
   Genes: DJGOON_00145 or DJGOON_00205

37. Thiosulfate Dehydrogenase Demethylmenaquinol 8  periplasm
   2-Demethylmenaquinol 8 [cytosol] + 2 H+ [periplasm] + Thiosulfate [periplasm] => 2-Demethylmenaquinone 8 [cytosol] + Hydrogen sulfide [periplasm] + 2 H+ [cytosol] + Sulfite [periplasm]
   Genes: DJGOON_05609 and DJGOON_05865

38. Glycerol-3-phosphate dehydrogenase (demethylmenaquinone-8), EC 1.1.99.5
   2-Demethylmenaquinone 8 + Glycerol 3-phosphate => 2-Demethylmenaquinol 8 + Dihydroxyacetone phosphate  (cytosol)
   Genes: DJGOON_02112

39. Dimethyl sulfoxide reductase (Demethylmenaquinol 8) (periplasm)
   2-Demethylmenaquinol 8 [cytosol] + Dimethyl sulfoxide [periplasm] => 2-Demethylmenaquinone 8 [cytosol] + Dimethyl sulfide [periplasm] + H2O [periplasm]
   Genes: DJGOON_05609 and DJGOON_05865

40. Hydrogenase (Demethylmenaquinone-8: 2 protons) (periplasm), EC 1.18.99.1
   2-Demethylmenaquinone 8 [cytosol] + Hydrogen [cytosol] + 2 H+ [cytosol] => 2-Demethylmenaquinol 8 [cytosol] + 2 H+ [periplasm]
   Genes: DJGOON_01192 or (DJGOON_01171 and DJGOON_01172) or (DJGOON_01171 and DJGOON_01174) or (DJGOON_01171 and DJGOON_01172 and DJGOON_01174)

41. Tetrathionate Dehydrogenase Demethylmenaquinol 8 periplasm
   2-Demethylmenaquinol 8 [cytosol] + Tetrathionate [periplasm] => 2-Demethylmenaquinone 8 [cytosol] + 2 H+ [periplasm] + 2 Thiosulfate [periplasm]
   Genes: DJGOON_05608

42. NADH dehydrogenase (demethylmenaquinone-8 & 0 protons)
   2-Demethylmenaquinone 8 + H+ + NADH => 2-Demethylmenaquinol 8 + NAD+  (cytosol)
   Genes: DJGOON_00145 or DJGOON_03940 or DJGOON_05300 or DJGOON_06218

43. Thiosulfate Dehydrogenase ubiquinone 8  periplasm
   2 H+ [periplasm] + Ubiquinol-8 [cytosol] + Thiosulfate [periplasm] => Hydrogen sulfide [periplasm] + 2 H+ [cytosol] + Ubiquinone-8 [cytosol] + Sulfite [periplasm]
   Genes: DJGOON_05609 and DJGOON_05865

44. NAD(P) transhydrogenase (periplasm), EC 1.6.1.1
   2 H+ [periplasm] + NADH [cytosol] + NADP+ [cytosol] => 2 H+ [cytosol] + NAD+ [cytosol] + NADPH [cytosol]
   Genes: DJGOON_00003 and DJGOON_02198

45. Thioredoxin reductase (NADPH), EC 1.6.4.5, 1.8.1.9
   H+ + NADPH + Oxidized thioredoxin => NADP+ + Reduced thioredoxin  (cytosol)
   Genes: DJGOON_01343 or DJGOON_01584 or DJGOON_01886 or DJGOON_02165 or DJGOON_02984 or DJGOON_03376 or DJGOON_04089 or DJGOON_04189 or DJGOON_06488 or (DJGOON_01343 and DJGOON_02984) or (DJGOON_02646 and DJGOON_02984) or (DJGOON_02984 and DJGOON_03376) or (DJGOON_02984 and DJGOON_04108)

46. Trithionate Reductase
   Ubiquinol-8 [cytosol] + Trithionate [extracellular space] => 4 H+ [cytosol] + Ubiquinone-8 [cytosol] + Sulfite [extracellular space] + Thiosulfate [extracellular space]
   Genes: DJGOON_05608

47. Ubiquinol   cytochrome c reductase
   Ubiquinol-8 [cytosol] + 2 Ferricytochrome c C42H52FeN8O6S2 [cytosol] => Ubiquinone-8 [cytosol] + 2 H+ [periplasm] + 2 Ferrocytochrome c C42H53FeN8O6S2 [cytosol]
   Genes: DJGOON_02900 and DJGOON_02901 and DJGOON_02902

48. CYO1b
   2 Ferrocytochrome c C42H53FeN8O6S2 + 0.5 O2 + 2 H+ => 2 Ferricytochrome c C42H52FeN8O6S2 + H2O  (cytosol)
   Genes: DJGOON_02416 and DJGOON_02417

Subsystem: Oxidative Phosphorylation